AGORA2 Staphylococcus aureus M0375: Tyrosine metabolism
Organism: Staphylococcus aureus M0375
3 reactions and 4 genes.

1. prephenate dehydrogenase, EC 1.3.1.12
   Nicotinamide adenine dinucleotide + Prephenate → 3-(4-hydroxyphenyl)pyruvate + Carbon dioxide + Nicotinamide adenine dinucleotide - reduced  (cytosol)
   Genes: 1158528.3.1867_15.peg

2. Tyrosine Transaminase, EC 2.6.1.1, 2.6.1.5, 2.6.1.57, 2.6.1.9
   2-Oxoglutarate + L-tyrosine ⇌ 3-(4-hydroxyphenyl)pyruvate + L-glutamate  (cytosol)
   Genes: 1158528.3.1227_17.peg or 1158528.3.2489_21.peg

3. PrephenateNADP+ oxidoreductase(decarboxylating), EC 1.3.1.13
   Nicotinamide adenine dinucleotide phosphate + Prephenate → 3-(4-hydroxyphenyl)pyruvate + Carbon dioxide + Nicotinamide adenine dinucleotide phosphate - reduced  (cytosol)
   Genes: UI5_RS14550